Transport in Candidatus Protochlamydia naegleriophila
Subsystem of KBase model GCF_001499655.1, a genome-scale metabolic model of Candidatus Protochlamydia naegleriophila. It holds 47 reactions and 39 genes.
The model file names no subsystems; reactions are grouped by the subsystem or pathway that their identifiers have in BiGG, VMH, KEGG or MetaCyc, so a group may be only a fragment of its pathway.

reaction | equation | compartment | EC | gene rule | PMID
rxn05614_c0: L-methionine R-oxide transport via ABC system | H2O [cytosol] + ATP [cytosol] + L-methionine R-oxide [extracellular space] -> ADP [cytosol] + Phosphate [cytosol] + H+ [cytosol] + L-methionine R-oxide [cytosol] | several | - | PNK_RS09470 and PNK_RS09465 | -
rxn10344_c0: Lead (Pb+2) ABC transporter | H2O [cytosol] + ATP [cytosol] + Pb [cytosol] -> ADP [cytosol] + Phosphate [cytosol] + H+ [cytosol] + Pb [extracellular space] | several | - | PNK_RS00330 and PNK_RS02100 and PNK_RS04740 and PNK_RS04875 | -
rxn05542_c0: oligopeptide-transporting ATPase | H2O [cytosol] + ATP [cytosol] + L-alanylglycine [extracellular space] -> ADP [cytosol] + Phosphate [cytosol] + H+ [cytosol] + L-alanylglycine [cytosol] | several | 3.6.3.23, 3.A.1.5.- | PNK_RS11460 or (PNK_RS01475 and PNK_RS11430) or (PNK_RS11420 and PNK_RS01485) | -
rxn05545_c0: Dipeptide transport via ABC system (ala-thr) | H2O [cytosol] + ATP [cytosol] + ala-L-Thr-L [extracellular space] -> ADP [cytosol] + Phosphate [cytosol] + H+ [cytosol] + ala-L-Thr-L [cytosol] | several | 3.A.1.5.- | PNK_RS11460 or (PNK_RS01475 and PNK_RS11430) or (PNK_RS11420 and PNK_RS01485) | -
rxn11268_c0: phosphate ABC transporter permease protein | PPi [cytosol] + H+ [cytosol] -> PPi [extracellular space] + H+ [extracellular space] | several | - | PNK_RS11445 and PNK_RS04030 | -
rxn05541_c0: Dipeptide transport via ABC system (ala-glu) | H2O [cytosol] + ATP [cytosol] + ala-L-glu-L [extracellular space] -> ADP [cytosol] + Phosphate [cytosol] + H+ [cytosol] + ala-L-glu-L [cytosol] | several | 3.A.1.5.- | PNK_RS11460 or (PNK_RS01475 and PNK_RS11430) or (PNK_RS11420 and PNK_RS01485) | -
rxn05647_c0: salicin transport via PEP:Pyr PTS | Phosphoenolpyruvate [cytosol] + Salicin [extracellular space] <-> Pyruvate [cytosol] + Salicin-6P [cytosol] | several | - | PNK_RS09335 | -
rxn05243_c0: Branched chain amino acid:H+ symporter (Leucine) | H+ [extracellular space] + L-Leucine [extracellular space] <-> H+ [cytosol] + L-Leucine [cytosol] | several | - | PNK_RS10290 and PNK_RS06735 and PNK_RS06730 | -
rxn05539_c0: oligopeptide-transporting ATPase | H2O [cytosol] + ATP [cytosol] + Cys-Gly [extracellular space] -> ADP [cytosol] + Phosphate [cytosol] + H+ [cytosol] + Cys-Gly [cytosol] | several | 3.6.3.23, 3.A.1.5.- | PNK_RS11460 or (PNK_RS01475 and PNK_RS11430) or (PNK_RS11420 and PNK_RS01485) | -
rxn05535_c0: oligopeptide-transporting ATPase | H2O [cytosol] + ATP [cytosol] + Gly-Met [extracellular space] -> ADP [cytosol] + Phosphate [cytosol] + H+ [cytosol] + Gly-Met [cytosol] | several | 3.6.3.23, 3.A.1.5.- | PNK_RS11460 or (PNK_RS01475 and PNK_RS11430) or (PNK_RS11420 and PNK_RS01485) | -
rxn10113_c0: cytochrome oxidase bo3 (ubiquinol-8: 2.5 protons) | 0.5 O2 [cytosol] + 2.5 H+ [cytosol] + Ubiquinol-8 [cytosol] -> H2O [cytosol] + 2.5 H+ [extracellular space] + Ubiquinone-8 [cytosol] | several | - | PNK_RS03320 or PNK_RS03310 or PNK_RS03305 or PNK_RS03315 or (PNK_RS08000 and PNK_RS07995) or PNK_RS10955 or (PNK_RS00130 and PNK_RS00125) | -
rxn05533_c0: oligopeptide-transporting ATPase | H2O [cytosol] + ATP [cytosol] + ala-L-asp-L [extracellular space] -> ADP [cytosol] + Phosphate [cytosol] + H+ [cytosol] + ala-L-asp-L [cytosol] | several | 3.6.3.23, 3.A.1.5.- | PNK_RS11460 or (PNK_RS01475 and PNK_RS11430) or (PNK_RS11420 and PNK_RS01485) | -
rxn05244_c0: Branched chain amino acid:H+ symporter (Isoleucine) | H+ [extracellular space] + L-Isoleucine [extracellular space] <-> H+ [cytosol] + L-Isoleucine [cytosol] | several | - | PNK_RS10290 and PNK_RS06735 and PNK_RS06730 | -
rxn12850_c0: Gly-Phe ABC transporters | H2O [cytosol] + ATP [cytosol] + Gly-Phe [extracellular space] -> ADP [cytosol] + Phosphate [cytosol] + H+ [cytosol] + Gly-Phe [cytosol] | several | 3.A.1.5.- | PNK_RS11460 or (PNK_RS01475 and PNK_RS11430) or (PNK_RS11420 and PNK_RS01485) | -
rxn12848_c0: Gly-Cys ABC transporters | H2O [cytosol] + ATP [cytosol] + Gly-Cys [extracellular space] -> ADP [cytosol] + Phosphate [cytosol] + H+ [cytosol] + Gly-Cys [cytosol] | several | 3.A.1.5.- | PNK_RS11460 or (PNK_RS01475 and PNK_RS11430) or (PNK_RS11420 and PNK_RS01485) | -
rxn05547_c0: oligopeptide-transporting ATPase | H2O [cytosol] + ATP [cytosol] + Gly-Gln [extracellular space] -> ADP [cytosol] + Phosphate [cytosol] + H+ [cytosol] + Gly-Gln [cytosol] | several | 3.6.3.23, 3.A.1.5.- | PNK_RS11460 or (PNK_RS01475 and PNK_RS11430) or (PNK_RS11420 and PNK_RS01485) | -
rxn05506_c0: Arsenate transporter | Arsenate [cytosol] -> Arsenate [extracellular space] | several | - | PNK_RS00680 | -
rxn05312_c0: Inorganic phosphate transporter | Phosphate [extracellular space] + H+ [extracellular space] <-> Phosphate [cytosol] + H+ [cytosol] | several | 2.A.20.-.- | PNK_RS11445 and PNK_RS04030 | -
rxn05215_c0: Alanine-Sodium symporter | L-Alanine [extracellular space] + Na+ [extracellular space] <-> L-Alanine [cytosol] + Na+ [cytosol] | several | - | PNK_RS07860 | -
rxn05315_c0: ZN2t4 | Zn2+ [cytosol] + H+ [extracellular space] + K+ [extracellular space] <-> Zn2+ [extracellular space] + H+ [cytosol] + K+ [cytosol] | several | - | PNK_RS05145 | -
rxn12851_c0: Gly-Try ABC transporters | H2O [cytosol] + ATP [cytosol] + Gly-Tyr [extracellular space] -> ADP [cytosol] + Phosphate [cytosol] + H+ [cytosol] + Gly-Tyr [cytosol] | several | 3.A.1.5.- | PNK_RS11460 or (PNK_RS01475 and PNK_RS11430) or (PNK_RS11420 and PNK_RS01485) | -
rxn05209_c0: Proton sodium antiport | H+ [cytosol] + Na+ [extracellular space] <-> H+ [extracellular space] + Na+ [cytosol] | several | - | PNK_RS05355 or PNK_RS05355 | -
rxn10474_c0: cobalt transport in/out via permease (no H+) | Co2+ [cytosol] <-> Co2+ [extracellular space] | several | - | PNK_RS02175 | -
rxn05613_c0: L-methionine S-oxide transport via ABC system | H2O [cytosol] + ATP [cytosol] + L-Methionine S-oxide [extracellular space] -> ADP [cytosol] + Phosphate [cytosol] + H+ [cytosol] + L-Methionine S-oxide [cytosol] | several | - | PNK_RS09470 and PNK_RS09465 | -
rxn05544_c0: oligopeptide-transporting ATPase | H2O [cytosol] + ATP [cytosol] + Ala-Leu [extracellular space] -> ADP [cytosol] + Phosphate [cytosol] + H+ [cytosol] + Ala-Leu [cytosol] | several | 3.6.3.23, 3.A.1.5.- | PNK_RS11460 or (PNK_RS01475 and PNK_RS11430) or (PNK_RS11420 and PNK_RS01485) | -
rxn05517_c0: cadminum transport out via antiport | H+ [extracellular space] + K+ [extracellular space] + Cd2+ [cytosol] <-> H+ [cytosol] + K+ [cytosol] + Cd2+ [extracellular space] | several | - | PNK_RS05145 | -
rxn05537_c0: oligopeptide-transporting ATPase | H2O [cytosol] + ATP [cytosol] + gly-asp-L [extracellular space] -> ADP [cytosol] + Phosphate [cytosol] + H+ [cytosol] + gly-asp-L [cytosol] | several | 3.6.3.23 | PNK_RS11460 or (PNK_RS01475 and PNK_RS11430) or (PNK_RS11420 and PNK_RS01485) | -
rxn05538_c0: Dipeptide transport via ABC system (gly-pro-L) | H2O [cytosol] + ATP [cytosol] + gly-pro-L [extracellular space] -> ADP [cytosol] + Phosphate [cytosol] + H+ [cytosol] + gly-pro-L [cytosol] | several | 3.A.1.5.- | PNK_RS11460 or (PNK_RS01475 and PNK_RS11430) or (PNK_RS11420 and PNK_RS01485) | -
rxn05651_c0: sulfate transport in via proton symport | Sulfate [extracellular space] + H+ [extracellular space] <-> Sulfate [cytosol] + H+ [cytosol] | several | 2.A.53.-.- | PNK_RS11730 | -
rxn12849_c0: Gly-Leu ABC transporters | H2O [cytosol] + ATP [cytosol] + Gly-Leu [extracellular space] -> ADP [cytosol] + Phosphate [cytosol] + H+ [cytosol] + Gly-Leu [cytosol] | several | 3.A.1.5.- | PNK_RS11460 or (PNK_RS01475 and PNK_RS11430) or (PNK_RS11420 and PNK_RS01485) | -
rxn05301_c0: TYRt6 | H+ [extracellular space] + L-Tyrosine [extracellular space] <-> H+ [cytosol] + L-Tyrosine [cytosol] | several | 2.A.3.1.- | PNK_RS00835 and PNK_RS08565 | -
rxn05223_c0: Biotin ABC transporter | H2O [cytosol] + ATP [cytosol] + BIOT [extracellular space] -> ADP [cytosol] + Phosphate [cytosol] + H+ [cytosol] + BIOT [cytosol] | several | - | PNK_RS10825 | -
rxn05149_c0: ABC-type manganese permease complex | H2O [cytosol] + ATP [cytosol] + Mn2+ [extracellular space] -> ADP [cytosol] + Phosphate [cytosol] + Mn2+ [cytosol] + H+ [cytosol] | several | 3.6.3.35, 3.A.1.15.-, 7.2.2.c | PNK_RS01390 and PNK_RS01385 and PNK_RS01375 and PNK_RS01380 | -
rxn05468_c0: O2 transport via diffusion | O2 [extracellular space] <-> O2 [cytosol] | several | - | - | -
rxn05534_c0: Dipeptide transport via ABC system (gly-glu) | H2O [cytosol] + ATP [cytosol] + gly-glu-L [extracellular space] -> ADP [cytosol] + Phosphate [cytosol] + H+ [cytosol] + gly-glu-L [cytosol] | several | - | PNK_RS11460 or (PNK_RS01475 and PNK_RS11430) or (PNK_RS11420 and PNK_RS01485) | -
rxn05669_c0: L-valine transport in via proton symport | H+ [extracellular space] + L-Valine [extracellular space] <-> H+ [cytosol] + L-Valine [cytosol] | several | - | PNK_RS10290 and PNK_RS06735 and PNK_RS06730 | -
rxn05540_c0: oligopeptide-transporting ATPase | H2O [cytosol] + ATP [cytosol] + Ala-Gln [extracellular space] -> ADP [cytosol] + Phosphate [cytosol] + H+ [cytosol] + Ala-Gln [cytosol] | several | 3.6.3.23, 3.A.1.5.- | PNK_RS11460 or (PNK_RS01475 and PNK_RS11430) or (PNK_RS11420 and PNK_RS01485) | -
rxn05536_c0: Dipeptide transport via ABC system (met-ala) | H2O [cytosol] + ATP [cytosol] + met-L-ala-L [extracellular space] -> ADP [cytosol] + Phosphate [cytosol] + H+ [cytosol] + met-L-ala-L [cytosol] | several | 3.A.1.5.- | PNK_RS11460 or (PNK_RS01475 and PNK_RS11430) or (PNK_RS11420 and PNK_RS01485) | -
rxn05546_c0: Dipeptide transport via ABC system (gly-asn) | H2O [cytosol] + ATP [cytosol] + gly-asn-L [extracellular space] -> ADP [cytosol] + Phosphate [cytosol] + H+ [cytosol] + gly-asn-L [cytosol] | several | 3.A.1.5.- | PNK_RS11460 or (PNK_RS01475 and PNK_RS11430) or (PNK_RS11420 and PNK_RS01485) | -
rxn05543_c0: oligopeptide-transporting ATPase | H2O [cytosol] + ATP [cytosol] + Ala-His [extracellular space] -> ADP [cytosol] + Phosphate [cytosol] + H+ [cytosol] + Ala-His [cytosol] | several | 3.6.3.23, 3.A.1.5.- | PNK_RS11460 or (PNK_RS01475 and PNK_RS11430) or (PNK_RS11420 and PNK_RS01485) | -
rxn05467_c0: CO2 transporter via diffusion | CO2 [extracellular space] <-> CO2 [cytosol] | several | - | - | -
rxn10473_c0: chlorideion transport out via diffusion | Cl- [extracellular space] -> Cl- [cytosol] | several | - | - | -
rxn05466_c0: Ammonia transport via diffusion | NH3 [extracellular space] -> NH3 [cytosol] | several | - | - | -
rxn10481_c0: Copper transport via ABC system | H2O [cytosol] + ATP [cytosol] + Cu2+ [extracellular space] -> ADP [cytosol] + Phosphate [cytosol] + Cu2+ [cytosol] + H+ [cytosol] | several | - | PNK_RS00330 and PNK_RS02100 and PNK_RS04740 and PNK_RS04875 | -
rxn05528_c0: Copper-transporting ATPase | H2O [cytosol] + ATP [cytosol] + Cu2+ [cytosol] -> ADP [cytosol] + Phosphate [cytosol] + Cu2+ [extracellular space] + H+ [cytosol] | several | 3.6.3.-, 3.6.3.4, 3.A.3.-.- | PNK_RS00330 and PNK_RS02100 and PNK_RS04740 and PNK_RS04875 | -
rxn10571_c0: Mg2+-importing ATPase | H2O [cytosol] + ATP [cytosol] + Mg [extracellular space] -> ADP [cytosol] + Phosphate [cytosol] + H+ [cytosol] + Mg [cytosol] | several | 3.6.3.2, 7.2.2.m | - | -
rxn05616_c0: magnesium transport in/out via permease (no H+) | Mg [cytosol] <-> Mg [extracellular space] | several | 1.A.35.-.- | PNK_RS02175 | -

Genes: PNK_RS09470, PNK_RS09465, PNK_RS00330, PNK_RS02100, PNK_RS04740, PNK_RS04875, PNK_RS11460, PNK_RS01475, PNK_RS11430, PNK_RS11420, PNK_RS01485, PNK_RS11445, PNK_RS04030, PNK_RS09335, PNK_RS10290, PNK_RS06735, PNK_RS06730, PNK_RS03320, PNK_RS03310, PNK_RS03305, PNK_RS03315, PNK_RS08000, PNK_RS07995, PNK_RS10955, PNK_RS00130, PNK_RS00125, PNK_RS00680, PNK_RS07860, PNK_RS05145, PNK_RS05355, PNK_RS02175, PNK_RS11730, PNK_RS00835, PNK_RS08565, PNK_RS10825, PNK_RS01390, PNK_RS01385, PNK_RS01375, PNK_RS01380